# Metabolic pathways - Paenibacillus sonchi (part 4 of 7)
KEGG pathway pson01100
Organism: Paenibacillus sonchi (Prokaryotes > Bacteria > Bacilli > Paenibacillus)
Projected from a reference pathway through KEGG orthologs, so not all of it need apply to this organism.

Pyrimidine degradation, uracil => beta-alanine, thymine => 3-aminoisobutanoate (module M00046, partly present):
(4) New starting compound: Thymine <=> (R)-5,6-Dihydrothymine. (R)-5,6-Dihydrothymine + NAD+ <=> Thymine + NADH + H+ (R11026, EC 1.3.1.1). Catalysed by dihydropyrimidine dehydrogenase (NAD+) subunit PreT: JI735_06885; dihydropyrimidine dehydrogenase (NAD+) subunit PreA: preA.
(5) (R)-5,6-Dihydrothymine <=> (R)-3-Ureidoisobutyrate. Reaction R03055. No gene is listed for this step.
(6) (R)-3-Ureidoisobutyrate <=> (R)-3-Amino-2-methylpropanoate. (R)-3-Ureidoisobutyrate + H2O <=> (R)-3-Amino-2-methylpropanoate + CO2 + Ammonia (R04666, EC 3.5.1.6). Catalysed by beta-ureidopropionase / N-carbamoyl-L-amino-acid hydrolase: JI735_10190.

Purine degradation, xanthine => urea (module M00546, partly present):
(1) Xanthine <=> Urate. Reaction R02103 or R02107. No gene is listed for this step.
(2) Urate <=> 5-Hydroxyisourate. Urate + NADH + H+ + Oxygen <=> 5-Hydroxyisourate + NAD+ + H2O (R09514, EC 1.14.13.113). Catalysed by FAD-dependent urate hydroxylase: JI735_20920.
(3) 5-Hydroxyisourate <=> 5-Hydroxy-2-oxo-4-ureido-2,5-dihydro-1H-imidazole-5-carboxylate. 5-Hydroxyisourate + H2O <=> 5-Hydroxy-2-oxo-4-ureido-2,5-dihydro-1H-imidazole-5-carboxylate (R06601, EC 3.5.2.17). Catalysed by 5-hydroxyisourate hydrolase: uraH (JI735_16250).
(4) 5-Hydroxy-2-oxo-4-ureido-2,5-dihydro-1H-imidazole-5-carboxylate <=> (S)-Allantoin. 5-Hydroxy-2-oxo-4-ureido-2,5-dihydro-1H-imidazole-5-carboxylate <=> (S)-Allantoin + CO2 (R06604, EC 4.1.1.97). Catalysed by 2-oxo-4-hydroxy-4-carboxy-5-ureidoimidazoline decarboxylase: uraD (JI735_16245).
(5) (S)-Allantoin <=> Allantoate. (S)-Allantoin + H2O <=> Allantoate (R02425, EC 3.5.2.5). Catalysed by allantoinase: JI735_16255.
(6) Allantoate <=> Urea. Reaction R02422. No gene is listed for this step.

Galacturonate degradation, bacteria, galacturonate => pyruvate + glyceraldehyde-3P (module M00631, partly present):
(1) D-Galacturonate <=> D-Tagaturonate (R01983, EC 5.3.1.12). Catalysed by glucuronate isomerase: uxaC.
(2) D-Tagaturonate <=> D-Altronate. D-Altronate + NAD+ <=> D-Tagaturonate + NADH + H+ (R02555, EC 1.1.1.58). Catalysed by tagaturonate reductase: JI735_31745.
(3) D-Altronate <=> 2-Dehydro-3-deoxy-D-gluconate. Reaction R01540. No gene is listed for this step.
(4) 2-Dehydro-3-deoxy-D-gluconate <=> 2-Dehydro-3-deoxy-6-phospho-D-gluconate. Reaction R01541 (JI735_01240), as in step 4 of module M00061.
(5) 2-Dehydro-3-deoxy-6-phospho-D-gluconate <=> Pyruvate + D-Glyceraldehyde 3-phosphate. Reaction R05605 (JI735_01235), as in step 5 of module M00061.

Fatty acid biosynthesis, initiation (module M00082, partly present):
(1) Acetyl-CoA <=> Malonyl-CoA. ATP + Acetyl-CoA + HCO3- <=> ADP + Orthophosphate + Malonyl-CoA (R00742, EC 6.4.1.2). Catalysed by acetyl-CoA carboxylase, biotin carboxylase subunit: accC (JI735_31160); acetyl-CoA carboxylase carboxyl transferase subunit beta: JI735_20445; acetyl-CoA carboxylase biotin carboxyl carrier protein: accB (JI735_31165).
(2) Malonyl-CoA <=> Malonyl-[acyl-carrier protein]. Malonyl-CoA + Acyl-carrier protein <=> CoA + Malonyl-[acyl-carrier protein] (R01626, EC 2.3.1.39). Catalysed by [acyl-carrier-protein] S-malonyltransferase: JI735_16985, JI735_16990, fabD (JI735_23500).
(3) From the substrate of step 1: Acetyl-CoA <=> Acetyl-[acyl-carrier protein]. Reaction R01624. No gene is listed for this step.
(4) Acetyl-[acyl-carrier protein] + Malonyl-[acyl-carrier protein] <=> Acetoacetyl-[acp]. Reaction R04355 (fabF, JI735_34025), as in step 1 of module M00083.
  Alternative to steps 3-4: Acetyl-CoA + Malonyl-[acyl-carrier protein] <=> Acetoacetyl-[acp]. Acetyl-CoA + Malonyl-[acyl-carrier protein] <=> Acetoacetyl-[acp] + CoA + CO2 (R10707, EC 2.3.1.180). Catalysed by 3-oxoacyl-[acyl-carrier-protein] synthase III: JI735_03555, JI735_22385, JI735_23495, JI735_30365.

Glycogen biosynthesis, glucose-1P => glycogen/starch (module M00854, partly present):
(1) D-Glucose 1-phosphate <=> UDP-glucose. Reaction R00289 (galU), as in step 3 of module M00549.
(2) UDP-glucose <=> Amylose. UDP-glucose + Amylose <=> UDP + Amylose (R00292, EC 2.4.1.11). Catalysed by glycogen synthase: JI735_17220.
(3) From the substrate of step 1: D-Glucose 1-phosphate <=> ADP-glucose. ATP + D-Glucose 1-phosphate <=> Diphosphate + ADP-glucose (R00948, EC 2.7.7.27). Catalysed by glucose-1-phosphate adenylyltransferase: JI735_11920, glgD (JI735_11925), JI735_26025.
(4) ADP-glucose <=> Amylose. ADP-glucose + Amylose <=> ADP + Amylose (R02421, EC 2.4.1.21). Catalysed by starch synthase: glgA (JI735_26015).
(5) Amylose <=> Starch. Reaction R02110. No gene is listed for this step.

Molybdenum cofactor biosynthesis, GTP => molybdenum cofactor (module M00880, partly present):
(1) GTP <=> (8S)-3',8-Cyclo-7,8-dihydroguanosine 5'-triphosphate. GTP + S-Adenosyl-L-methionine + Reduced acceptor <=> (8S)-3',8-Cyclo-7,8-dihydroguanosine 5'-triphosphate + 5'-Deoxyadenosine + L-Methionine + Acceptor (R09394, EC 4.1.99.22). Catalysed by GTP 3',8-cyclase: moaA (JI735_06530), moaA (JI735_26710).
(2) (8S)-3',8-Cyclo-7,8-dihydroguanosine 5'-triphosphate <=> Precursor Z. (8S)-3',8-Cyclo-7,8-dihydroguanosine 5'-triphosphate + H2O <=> Precursor Z + Diphosphate (R11372, EC 4.6.1.17). Catalysed by cyclic pyranopterin monophosphate synthase: moaC (JI735_14415).
(3) Precursor Z <=> Molybdopterin. Precursor Z + 2 Thiocarboxy-[sulfur-carrier protein] <=> Molybdopterin + 2 Sulfur-carrier protein (R09395, EC 2.8.1.12). Catalysed by MoaE-MoaD fusion protein: JI735_19930.
(4) Molybdopterin <=> Adenylated molybdopterin. ATP + Molybdopterin <=> Diphosphate + Adenylated molybdopterin (R09726, EC 2.7.7.75). Catalysed by molybdopterin adenylyltransferase: JI735_14420.
(5) Adenylated molybdopterin <=> Molybdoenzyme molybdenum cofactor. Reaction R09735. No gene is listed for this step.

Adenine ribonucleotide degradation, AMP => Urate (module M00958, partly present):
(1) AMP <=> IMP. Reaction R00181. No gene is listed for this step.
(2) IMP <=> Inosine. IMP + H2O <=> Inosine + Orthophosphate (R01126, EC 3.1.3.5). Catalysed by 2',3'-cyclic-nucleotide 2'-phosphodiesterase / 3'-nucleotidase / 5'-nucleotidase: JI735_18780.
(3) From the substrate of step 1: AMP <=> Adenosine. AMP + H2O <=> Adenosine + Orthophosphate (R00183, EC 3.1.3.5). Catalysed by 2',3'-cyclic-nucleotide 2'-phosphodiesterase / 3'-nucleotidase / 5'-nucleotidase: JI735_18780.
(4) Adenosine <=> Inosine. Adenosine + H2O <=> Inosine + Ammonia (R01560, EC 3.5.4.4). Catalysed by purine-nucleoside/S-methyl-5'-thioadenosine phosphorylase / adenosine deaminase: pgeF (JI735_00630).
(5) Inosine <=> Hypoxanthine. Inosine + Orthophosphate <=> Hypoxanthine + alpha-D-Ribose 1-phosphate (R01863, EC 2.4.2.1). Catalysed by purine-nucleoside phosphorylase: JI735_30910, JI735_30915; purine-nucleoside/S-methyl-5'-thioadenosine phosphorylase / adenosine deaminase: pgeF; purine/pyrimidine-nucleoside phosphorylase: JI735_15520.
(6) Hypoxanthine <=> Xanthine. Reaction R01768 or R01769. No gene is listed for this step.
(7) Xanthine <=> Urate. Reaction R02103 or R02107. No gene is listed for this step.

GDP-D-Rha4N biosynthesis, Fru-6P => GDP-D-Rha4N (module M01006, partly present):
(1) D-Fructose 6-phosphate <=> D-Mannose 6-phosphate. D-Mannose 6-phosphate <=> D-Fructose 6-phosphate (R00772, EC 5.3.1.8). Catalysed by mannose-6-phosphate isomerase: JI735_15955.
(2) D-Mannose 6-phosphate <=> D-Mannose 1-phosphate. Reaction R01818. No gene is listed for this step.
(3) D-Mannose 1-phosphate <=> GDP-mannose. GTP + D-Mannose 1-phosphate <=> Diphosphate + GDP-mannose (R00885, EC 2.7.7.13). Catalysed by mannose-1-phosphate guanylyltransferase: JI735_05795, JI735_14140, JI735_22085.
(4) GDP-mannose <=> GDP-4-dehydro-6-deoxy-D-mannose. Reaction R00888 (gmd), as in step 1 of module M01018.
(5) GDP-4-dehydro-6-deoxy-D-mannose <=> GDP-4-amino-4,6-dideoxy-alpha-D-mannose. GDP-4-amino-4,6-dideoxy-alpha-D-mannose + 2-Oxoglutarate <=> GDP-4-dehydro-6-deoxy-D-mannose + L-Glutamate (R10460, EC 2.6.1.102). Catalysed by perosamine synthetase: JI735_09950.

Phenylalanine biosynthesis, chorismate => phenylpyruvate => phenylalanine (module M00024, partly present):
(1) Chorismate <=> Prephenate (R01715, EC 5.4.99.5). Catalysed by chorismate mutase: aroH (JI735_30130); chorismate mutase: JI735_01775; 3-deoxy-7-phosphoheptulonate synthase / chorismate mutase: JI735_04660.
(2) Prephenate <=> Phenylpyruvate. Prephenate <=> Phenylpyruvate + H2O + CO2 (R01373, EC 4.2.1.51). Catalysed by prephenate dehydratase: pheA (JI735_01760).
(3) Phenylpyruvate <=> L-Phenylalanine. L-Phenylalanine + 2-Oxoglutarate <=> Phenylpyruvate + L-Glutamate (R00694, EC 2.6.1.9). Catalysed by histidinol-phosphate aminotransferase: JI735_30095.

Isoleucine biosynthesis, pyruvate => 2-oxobutanoate (module M00535, partly present):
(1) Pyruvate <=> (R)-2-Methylmalate. Reaction R07399. No gene is listed for this step.
(2) (R)-2-Methylmalate <=> 2-Methylmaleate. (R)-2-Methylmalate <=> 2-Methylmaleate + H2O (R03896, EC 4.2.1.35). Catalysed by 3-isopropylmalate/(R)-2-methylmalate dehydratase large subunit: leuC; 3-isopropylmalate/(R)-2-methylmalate dehydratase small subunit: leuD.
(3) 2-Methylmaleate <=> D-erythro-3-Methylmalate. 2-Methylmaleate + H2O <=> D-erythro-3-Methylmalate (R03898, EC 4.2.1.35). Catalysed by 3-isopropylmalate/(R)-2-methylmalate dehydratase large subunit: leuC; 3-isopropylmalate/(R)-2-methylmalate dehydratase small subunit: leuD.
(4) D-erythro-3-Methylmalate <=> 2-Oxobutanoate. 2-Oxobutanoate + CO2 + NADH + H+ <=> D-erythro-3-Methylmalate + NAD+ (R00994, EC 1.1.1.85). Catalysed by 3-isopropylmalate dehydrogenase: leuB.

Cysteine biosynthesis, methionine => cysteine (module M00609, partly present):
(1) L-Methionine <=> S-Adenosyl-L-methionine. Orthophosphate + Diphosphate + S-Adenosyl-L-methionine <=> ATP + L-Methionine + H2O (R00177, EC 2.5.1.6). Catalysed by S-adenosylmethionine synthetase: JI735_06235.
(2) S-Adenosyl-L-methionine <=> S-Adenosyl-L-homocysteine. Reaction R10404. No gene is listed for this step.
(3) S-Adenosyl-L-homocysteine <=> S-Ribosyl-L-homocysteine. S-Adenosyl-L-homocysteine + H2O <=> S-Ribosyl-L-homocysteine + Adenine (R00194, EC 3.2.2.9). Catalysed by adenosylhomocysteine nucleosidase: JI735_15625, JI735_27330.
(4) S-Ribosyl-L-homocysteine <=> L-Homocysteine. S-Ribosyl-L-homocysteine <=> (S)-4,5-Dihydroxypentane-2,3-dione + L-Homocysteine (R01291, EC 4.4.1.21). Catalysed by S-ribosylhomocysteine lyase: JI735_15595.
(5) L-Homocysteine <=> L-Cystathionine. Reaction R10305. No gene is listed for this step.
(6) L-Cystathionine <=> L-Cysteine. Reaction R01001. No gene is listed for this step.

Proline biosynthesis, glutamate => proline (module M00015, partly present):
(1) L-Glutamate <=> L-Glutamyl 5-phosphate. Reaction R00239. No gene is listed for this step.
(2) L-Glutamyl 5-phosphate <=> L-Glutamate 5-semialdehyde. L-Glutamate 5-semialdehyde + Orthophosphate + NADP+ <=> L-Glutamyl 5-phosphate + NADPH + H+ (R03313, EC 1.2.1.41). Catalysed by glutamate-5-semialdehyde dehydrogenase: JI735_29895.
(3) L-Glutamate 5-semialdehyde <=> (S)-1-Pyrroline-5-carboxylate. L-Glutamate 5-semialdehyde <=> (S)-1-Pyrroline-5-carboxylate + H2O (R03314). Non-enzymatic.
(4) (S)-1-Pyrroline-5-carboxylate <=> L-Proline. L-Proline + NADP+ <=> (S)-1-Pyrroline-5-carboxylate + NADPH + H+ (R01251, EC 1.5.1.2). Catalysed by pyrroline-5-carboxylate reductase: proC (JI735_14780), JI735_28640, proC (JI735_29900).

Acylglycerol degradation (module M00098, partly present):
(1) Triacylglycerol <=> 1,2-Diacyl-sn-glycerol. Triacylglycerol + H2O <=> 1,2-Diacyl-sn-glycerol + Fatty acid (R02250, EC 3.1.1.3). Catalysed by triacylglycerol lipase: JI735_28775.
(2) 1,2-Diacyl-sn-glycerol <=> 1-Acylglycerol. 1,2-Diacyl-sn-glycerol + H2O <=> 1-Acylglycerol + Fatty acid (R02687, EC 3.1.1.3). Catalysed by triacylglycerol lipase: JI735_28775.
(3) 1-Acylglycerol <=> Glycerol. Reaction R01351. No gene is listed for this step.

Glycogen degradation, glycogen => glucose-6P (module M00855, partly present):
(1) Starch <=> D-Glucose 1-phosphate. Starch + Orthophosphate <=> Amylose + D-Glucose 1-phosphate (R02111, EC 2.4.1.1). Catalysed by glycogen phosphorylase: JI735_11930.
(2) D-Glucose 1-phosphate <=> D-Glucose 6-phosphate (R08639, EC 5.4.2.2). Catalysed by phosphoglucomutase: JI735_06285.

UDP-L-FucNAc biosynthesis, UDP-GlcNAc => UDP-L-FucNAc (module M00923, partly present):
(1) UDP-N-acetyl-alpha-D-glucosamine <=> UDP-2-acetamido-2,6-dideoxy-beta-L-arabino-hexos-4-ulose. UDP-N-acetyl-alpha-D-glucosamine <=> UDP-2-acetamido-2,6-dideoxy-beta-L-arabino-hexos-4-ulose + H2O (R09697, EC 4.2.1.115). Catalysed by UDP-N-acetylglucosamine 4,6-dehydratase: JI735_02865, JI735_06105.
(2) UDP-2-acetamido-2,6-dideoxy-beta-L-arabino-hexos-4-ulose <=> UDP-2-acetamido-2,6-dideoxy-beta-L-lyxo-4-hexulose. Reaction R12553. No gene is listed for this step.
(3) UDP-2-acetamido-2,6-dideoxy-beta-L-lyxo-4-hexulose <=> UDP-2-acetamido-2,6-dideoxy-beta-L-talose. Reaction R12552. No gene is listed for this step.
(4) UDP-2-acetamido-2,6-dideoxy-beta-L-talose <=> UDP-N-acetyl-beta-L-fucosamine (R10676, EC 5.1.3.28). Catalysed by UDP-N-acetyl-L-fucosamine synthase: wecB (JI735_06095).

Guanine ribonucleotide degradation, GMP => Urate (module M00959, partly present):
(1) GMP <=> Guanosine. GMP + H2O <=> Guanosine + Orthophosphate (R01227, EC 3.1.3.5). Catalysed by 2',3'-cyclic-nucleotide 2'-phosphodiesterase / 3'-nucleotidase / 5'-nucleotidase: JI735_18780.
(2) Guanosine <=> Guanine. Guanosine + Orthophosphate <=> Guanine + alpha-D-Ribose 1-phosphate (R02147, EC 2.4.2.1). Catalysed by purine-nucleoside phosphorylase: JI735_30910, JI735_30915; purine-nucleoside/S-methyl-5'-thioadenosine phosphorylase / adenosine deaminase: pgeF; purine/pyrimidine-nucleoside phosphorylase: JI735_15520.
(3) Guanine <=> Xanthine. Reaction R01676. No gene is listed for this step.
(4) Xanthine <=> Urate. Reaction R02103 or R02107. No gene is listed for this step.

Further reactions:
  3-Oxohexanoyl-CoA <=> Butanoyl-CoA + Acetyl-CoA. Acetyl-CoA + Butanoyl-CoA <=> CoA + 3-Oxohexanoyl-CoA (R01177, EC 2.3.1.9). Catalysed by acetyl-CoA C-acetyltransferase: JI735_00220, JI735_10850, JI735_13665.
  Acetoacetyl-CoA <=> Acetyl-CoA. 2 Acetyl-CoA <=> CoA + Acetoacetyl-CoA (R00238, EC 2.3.1.9). Catalysed by acetyl-CoA C-acetyltransferase: JI735_00220, JI735_10850, JI735_13665.
  Propenoyl-CoA <=> Propanoyl-CoA. Propanoyl-CoA + NADP+ <=> Propenoyl-CoA + NADPH + H+ (R00919, EC 1.3.1.-). Catalysed by acrylyl-CoA reductase (NADPH): JI735_22485.
  Catechol <=> 2-Hydroxymuconate semialdehyde. Catechol + Oxygen <=> 2-Hydroxymuconate semialdehyde (R00816, EC 1.13.11.2). Catalysed by catechol 2,3-dioxygenase: JI735_22670.
  4-Hydroxy-2-oxopentanoate <=> Pyruvate + Acetaldehyde. Acetaldehyde + Pyruvate <=> 4-Hydroxy-2-oxopentanoate (R00750, EC 4.1.3.39). Catalysed by 4-hydroxy 2-oxovalerate aldolase: JI735_16145.
  4-Methylcatechol <=> 2-Hydroxy-5-methyl-cis,cis-muconic semialdehyde. 4-Methylcatechol + Oxygen <=> 2-Hydroxy-5-methyl-cis,cis-muconic semialdehyde (R05295, EC 1.13.11.2). Catalysed by catechol 2,3-dioxygenase: JI735_22670.
  2-Oxoglutarate + Acetyl-CoA <=> (R)-2-Hydroxybutane-1,2,4-tricarboxylate. Acetyl-CoA + H2O + 2-Oxoglutarate <=> (R)-2-Hydroxybutane-1,2,4-tricarboxylate + CoA (R00271, EC 2.3.3.14). Catalysed by homocitrate synthase NifV: JI735_02625.
  2-Oxoglutarate <=> L-Glutamate. L-Glutamate + NADP+ + H2O <=> 2-Oxoglutarate + Ammonia + NADPH + H+ (R00248, EC 1.4.1.13). Catalysed by glutamate synthase (NADPH) small chain: JI735_10730, JI735_26095.
  5'-Methylthioadenosine <=> 5-Methylthio-D-ribose. 5'-Methylthioadenosine + H2O <=> Adenine + 5-Methylthio-D-ribose (R01401, EC 3.2.2.9). Catalysed by adenosylhomocysteine nucleosidase: JI735_15625, JI735_27330.
  5'-Methylthioadenosine <=> S-Methyl-5-thio-D-ribose 1-phosphate. 5'-Methylthioadenosine + Orthophosphate <=> Adenine + S-Methyl-5-thio-D-ribose 1-phosphate (R01402, EC 2.4.2.28). Catalysed by purine-nucleoside/S-methyl-5'-thioadenosine phosphorylase / adenosine deaminase: pgeF.
  trans-Anhydromevalonate 5-phosphate <=> Isopentenyl phosphate. trans-Anhydromevalonate 5-phosphate <=> Isopentenyl phosphate + CO2 (R12895, EC 4.1.1.126). Catalysed by flavin prenyltransferase: JI735_30170.
  Dolichyl phosphate D-mannose + [Protein]-L-serine <=> (Man)1 (Ser/Thr)1. Dolichyl phosphate D-mannose + [Protein]-L-serine <=> Dolichyl phosphate + G13027 (R07620, EC 2.4.1.109). Catalysed by dolichyl-phosphate-mannose-protein mannosyltransferase: JI735_12260.
  L-2-Aminoadipate <=> 2-Oxoadipate. L-2-Aminoadipate + 2-Oxoglutarate <=> 2-Oxoadipate + L-Glutamate (R01939, EC 2.6.1.39). Catalysed by 2-aminoadipate transaminase: JI735_00890, JI735_18910.
  Precorrin 2 <=> Precorrin 3A. S-Adenosyl-L-methionine + Precorrin 2 <=> S-Adenosyl-L-homocysteine + Precorrin 3A + H+ (R03948, EC 2.1.1.130). Catalysed by precorrin-2/cobalt-factor-2 C20-methyltransferase: cobI.
  Precorrin 4 <=> Precorrin 5. S-Adenosyl-L-methionine + Precorrin 4 <=> S-Adenosyl-L-homocysteine + Precorrin 5 (R05181, EC 2.1.1.133). Catalysed by precorrin-4/cobalt-precorrin-4 C11-methyltransferase: cobM.
  Precorrin 6X <=> Precorrin 6Y. Precorrin 6Y + NADP+ <=> Precorrin 6X + NADPH + H+ (R05150, EC 1.3.1.54). Catalysed by precorrin-6A/cobalt-precorrin-6A reductase: cobK.
  Precorrin 8X <=> Hydrogenobyrinate (R05177, EC 5.4.99.61). Catalysed by precorrin-8X/cobalt-precorrin-8 methylmutase: JI735_18705.
  2-Phosphoglycolate <=> Glycolate. 2-Phosphoglycolate + H2O <=> Glycolate + Orthophosphate (R01334, EC 3.1.3.18). Catalysed by phosphoglycolate phosphatase: JI735_03845, JI735_18360, JI735_20270, JI735_28525.
  Glyoxylate + L-Glutamate <=> 2-Oxoglutarate + Glycine. Glycine + 2-Oxoglutarate <=> Glyoxylate + L-Glutamate (R00372, EC 2.6.1.44, 2.6.1.-). Catalysed by alanine-glyoxylate transaminase / (R)-3-amino-2-methylpropionate-pyruvate transaminase: JI735_11515; 2-aminoadipate transaminase: JI735_00890, JI735_18910.
  Glyoxylate <=> Glycine. L-Alanine + Glyoxylate <=> Pyruvate + Glycine (R00369, EC 2.6.1.44, 2.6.1.-). Catalysed by alanine-glyoxylate transaminase / (R)-3-amino-2-methylpropionate-pyruvate transaminase: JI735_11515; 2-aminoadipate transaminase: JI735_00890, JI735_18910.
  Uridine <=> alpha-D-Ribose 1-phosphate. Uridine + Orthophosphate <=> Uracil + alpha-D-Ribose 1-phosphate (R01876, EC 2.4.2.2). Catalysed by purine/pyrimidine-nucleoside phosphorylase: JI735_15520.
  D-Ribulose 1-phosphate <=> Glycerone phosphate. D-Ribulose 1-phosphate <=> Glycerone phosphate + Glycolaldehyde (R12696, EC 4.1.2.17). Catalysed by L-fuculose-phosphate aldolase: JI735_22220.
  Demethylmenaquinol <=> Menaquinol. Demethylmenaquinol + S-Adenosyl-L-methionine <=> Menaquinol + S-Adenosyl-L-homocysteine (R09736, EC 2.1.1.163). Catalysed by demethylmenaquinone methyltransferase / 2-methoxy-6-polyprenyl-1,4-benzoquinol methylase: JI735_30180.
  4-Hydroxybenzoate + all-trans-Polyprenyl diphosphate <=> 4-Hydroxy-3-polyprenylbenzoate. all-trans-Polyprenyl diphosphate + 4-Hydroxybenzoate <=> 4-Hydroxy-3-polyprenylbenzoate + Diphosphate (R05000, EC 2.5.1.39). Catalysed by 4-hydroxybenzoate polyprenyltransferase: JI735_11520, JI735_30175.
  4-Hydroxy-3-polyprenylbenzoate <=> 2-Polyprenylphenol. 2-Polyprenylphenol + CO2 <=> 4-Hydroxy-3-polyprenylbenzoate (R04985, EC 4.1.1.98). Catalysed by 4-hydroxy-3-polyprenylbenzoate decarboxylase: JI735_20925; flavin prenyltransferase: JI735_30170.
  2-Methoxy-6-all-trans-polyprenyl-1,4-benzoquinol <=> 5-Methoxy-2-methyl-3-(all-trans-polyprenyl)benzene-1,4-diol. S-Adenosyl-L-methionine + 2-Methoxy-6-all-trans-polyprenyl-1,4-benzoquinol <=> S-Adenosyl-L-homocysteine + 5-Methoxy-2-methyl-3-(all-trans-polyprenyl)benzene-1,4-diol (R09737, EC 2.1.1.201). Catalysed by demethylmenaquinone methyltransferase / 2-methoxy-6-polyprenyl-1,4-benzoquinol methylase: JI735_30180.
  Xylitol <=> D-Xylulose. Xylitol + NAD+ <=> D-Xylulose + NADH + H+ (R01896, EC 1.1.1.14). Catalysed by L-iditol 2-dehydrogenase: JI735_12835, JI735_28855, JI735_33295.
  D-Xylulose <=> D-Xylulose 5-phosphate. ATP + D-Xylulose <=> ADP + D-Xylulose 5-phosphate (R01639, EC 2.7.1.17). Catalysed by xylulokinase: xylB (JI735_04500), JI735_33265.
  Adenosyl cobyrinate hexaamide <=> Adenosyl cobinamide. ATP + Adenosyl cobyrinate hexaamide + (R)-1-Aminopropan-2-ol <=> ADP + Orthophosphate + Adenosyl cobinamide (R07302, EC 6.3.1.10). Catalysed by adenosylcobinamide-phosphate synthase: cobD (JI735_15715).
  Adenosyl cobinamide <=> Adenosyl cobinamide phosphate. Adenosyl cobinamide + ATP <=> Adenosyl cobinamide phosphate + ADP (R05221, EC 2.7.1.156). Catalysed by adenosylcobinamide kinase / adenosylcobinamide-phosphate guanylyltransferase: cobU (JI735_15745).
  Adenosyl cobinamide <=> Adenosyl cobinamide phosphate. Adenosyl cobinamide + GTP <=> Adenosyl cobinamide phosphate + GDP (R06558, EC 2.7.1.156). Catalysed by adenosylcobinamide kinase / adenosylcobinamide-phosphate guanylyltransferase: cobU.
  Adenosyl cobyrinate hexaamide <=> Adenosyl cobinamide phosphate. Adenosyl cobyrinate hexaamide + D-1-Aminopropan-2-ol O-phosphate + ATP <=> Adenosyl cobinamide phosphate + ADP + Orthophosphate (R06529, EC 6.3.1.10). Catalysed by adenosylcobinamide-phosphate synthase: cobD.
  Adenosyl cobinamide phosphate <=> Adenosine-GDP-cobinamide. Adenosyl cobinamide phosphate + GTP <=> Adenosine-GDP-cobinamide + Diphosphate (R05222, EC 2.7.7.62). Catalysed by adenosylcobinamide kinase / adenosylcobinamide-phosphate guanylyltransferase: cobU.
  Dimethylbenzimidazole <=> N1-(5-Phospho-alpha-D-ribosyl)-5,6-dimethylbenzimidazole. Nicotinate D-ribonucleotide + Dimethylbenzimidazole <=> Nicotinate + N1-(5-Phospho-alpha-D-ribosyl)-5,6-dimethylbenzimidazole + H+ (R04148, EC 2.4.2.21). Catalysed by nicotinate-nucleotide--dimethylbenzimidazole phosphoribosyltransferase: cobT (JI735_15740).
  (3S)-3-Hydroxyadipyl-CoA <=> 3-Oxoadipyl-CoA. (3S)-3-Hydroxyadipyl-CoA + NAD+ <=> 3-Oxoadipyl-CoA + NADH + H+ (R06941, EC 1.1.1.157). Catalysed by 3-hydroxybutyryl-CoA dehydrogenase: JI735_16815, JI735_29920.
  (Z)-But-2-ene-1,2,3-tricarboxylate <=> (2S,3R)-3-Hydroxybutane-1,2,3-tricarboxylate. (2S,3R)-3-Hydroxybutane-1,2,3-tricarboxylate <=> (Z)-But-2-ene-1,2,3-tricarboxylate + H2O (R04425, EC 4.2.1.99). Catalysed by aconitate hydratase A / 2-methylisocitrate dehydratase: acnA.
  L-Leucine <=> 4-Methyl-2-oxopentanoate. L-Leucine + 2-Oxoglutarate <=> 4-Methyl-2-oxopentanoate + L-Glutamate (R01090, EC 2.6.1.42). Catalysed by branched-chain amino acid aminotransferase: ilvE.
  4-Methyl-2-oxopentanoate + Thiamin diphosphate <=> 3-Methyl-1-hydroxybutyl-ThPP + CO2 (R07601, EC 1.2.4.4). Catalysed by 2-oxoisovalerate dehydrogenase E1 component subunit alpha: JI735_30985; 2-oxoisovalerate dehydrogenase E1 component subunit beta: JI735_30980.
  3-Methyl-1-hydroxybutyl-ThPP + Enzyme N6-(lipoyl)lysine <=> [Dihydrolipoyllysine-residue (2-methylpropanoyl)transferase] S-(3-methylbutanoyl)dihydrolipoyllysine + Thiamin diphosphate (R07602, EC 1.2.4.4). Catalysed by 2-oxoisovalerate dehydrogenase E1 component subunit alpha: JI735_30985; 2-oxoisovalerate dehydrogenase E1 component subunit beta: JI735_30980.
  [Dihydrolipoyllysine-residue (2-methylpropanoyl)transferase] S-(3-methylbutanoyl)dihydrolipoyllysine <=> 3-Methylbutanoyl-CoA + Enzyme N6-(dihydrolipoyl)lysine. 3-Methylbutanoyl-CoA + Enzyme N6-(dihydrolipoyl)lysine <=> CoA + [Dihydrolipoyllysine-residue (2-methylpropanoyl)transferase] S-(3-methylbutanoyl)dihydrolipoyllysine (R04097, EC 2.3.1.168). Catalysed by 2-oxoisovalerate dehydrogenase E2 component (dihydrolipoyl transacylase): JI735_30975.
  Anthraniloyl-CoA <=> 2-Methylquinolin-4-ol. Anthraniloyl-CoA + 2 Malonyl-CoA <=> 2-Methylquinolin-4-ol + 3 CO2 + 3 CoA (R12049, EC 2.3.1.-). Catalysed by acyl carrier protein: JI735_21165, JI735_23510.
  Indoleglycerol phosphate <=> Indole. Indoleglycerol phosphate <=> Indole + D-Glyceraldehyde 3-phosphate (R02340, EC 4.2.1.20). Catalysed by tryptophan synthase alpha chain: JI735_30100; tryptophan synthase beta chain: trpB.
  Nitrogen <=> Ammonia. 16 ATP + Nitrogen + 8 Reduced ferredoxin + 8 H+ + 16 H2O <=> 16 Orthophosphate + 16 ADP + 8 Oxidized ferredoxin + 2 Ammonia + Hydrogen (R05185, EC 1.18.6.1). Catalysed by nitrogenase molybdenum-iron protein alpha chain: nifD (JI735_02660); nitrogenase iron protein NifH: nifH (JI735_02665); nitrogenase molybdenum-iron protein beta chain: nifK (JI735_02655).
  L-2-Amino-6-oxoheptanedioate <=> meso-2,6-Diaminoheptanedioate. meso-2,6-Diaminoheptanedioate + NADP+ + H2O <=> L-2-Amino-6-oxoheptanedioate + Ammonia + NADPH + H+ (R02755, EC 1.4.1.16). Catalysed by diaminopimelate dehydrogenase: JI735_23345.
  Acetate <=> Acetyl-CoA. ATP + Acetate + CoA <=> AMP + Diphosphate + Acetyl-CoA (R00235, EC 6.2.1.1). Catalysed by acetyl-CoA synthetase: JI735_13125, acsA (JI735_27320).
  CO2 <=> Formate. CO2 + Hydrogen <=> Formate (R12754, EC 1.17.98.5). Catalysed by formate dehydrogenase (hydrogenase) / hydrogen-dependent carbon dioxide reductase: fdhF (JI735_26730); iron hydrogenase HydA2: JI735_26720.
  2-Oxo-3-hydroxy-4-phosphobutanoate <=> O-Phospho-4-hydroxy-L-threonine. O-Phospho-4-hydroxy-L-threonine + 2-Oxoglutarate <=> 2-Oxo-3-hydroxy-4-phosphobutanoate + L-Glutamate (R05085, EC 2.6.1.52). Catalysed by phosphoserine aminotransferase: serC.
  O-Phospho-L-serine <=> N-[(2S)-2-Amino-2-carboxyethyl]-L-glutamate. O-Phospho-L-serine + L-Glutamate <=> N-[(2S)-2-Amino-2-carboxyethyl]-L-glutamate + Orthophosphate (R11705, EC 2.5.1.140). Catalysed by N-(2-amino-2-carboxyethyl)-L-glutamate synthase: sbnA (JI735_22075).
  Thiamin monophosphate <=> Thiamine. Thiamin monophosphate + H2O <=> Thiamine + Orthophosphate (R02135, EC 3.1.3.1, 3.1.3.100). Catalysed by alkaline phosphatase: JI735_14665; ribosome biogenesis GTPase / thiamine phosphate phosphatase: rsgA (JI735_27080).
  Thiamine <=> Thiamin diphosphate. ATP + Thiamine <=> AMP + Thiamin diphosphate (R00619, EC 2.7.6.2). Catalysed by thiamine pyrophosphokinase: JI735_26170.
  2-trans,6-trans-Farnesal <=> Farnesoic acid. 2-trans,6-trans-Farnesal + NAD+ + H2O <=> Farnesoic acid + NADH + H+ (R08146, EC 1.2.1.3). Catalysed by aldehyde dehydrogenase (NAD+): JI735_07105.
  Dethiobiotin <=> Biotin. Dethiobiotin + Sulfur donor + 2 S-Adenosyl-L-methionine + 2 e- + 2 H+ <=> Biotin + 2 L-Methionine + 2 5'-Deoxyadenosine (R01078, EC 2.8.1.6). Catalysed by biotin synthase: hydE (JI735_26690).
  L-Threonine <=> 2-Oxobutanoate. L-Threonine <=> 2-Oxobutanoate + Ammonia (R00996, EC 4.3.1.19). Catalysed by threonine dehydratase: ilvA (JI735_12430).
  (Gal)1 (GlcNAc)2 (S)1 <=> (Gal)1 (GlcNAc)1 (S)1. G13074 + H2O <=> G01391 + N-Acetyl-D-glucosamine (R07809, EC 3.2.1.52). Catalysed by hexosaminidase: JI735_14045.
  (Gal)1 (GlcNAc)2 (S)2 <=> (Gal)1 (GlcNAc)1 (S)1. G13073 + H2O <=> G01391 + N-Acetyl-D-glucosamine 6-sulfate (R07810, EC 3.2.1.52). Catalysed by hexosaminidase: JI735_14045.
  7,8-Dihydroneopterin 3'-triphosphate <=> 6-Pyruvoyltetrahydropterin. 7,8-Dihydroneopterin 3'-triphosphate <=> 6-Pyruvoyltetrahydropterin + Triphosphate (R04286, EC 4.2.3.12). Catalysed by 6-pyruvoyltetrahydropterin/6-carboxytetrahydropterin synthase: JI735_25625.
  Ammonia <=> L-Glutamine. ATP + L-Glutamate + Ammonia <=> ADP + Orthophosphate + L-Glutamine (R00253, EC 6.3.1.2). Catalysed by glutamine synthetase: glnA (JI735_18865), glnA (JI735_26305).
  (2R)-3-Sulfolactate <=> 3-Sulfopyruvate. (2R)-3-Sulfolactate + NAD+ <=> 3-Sulfopyruvate + NADH + H+ (R07136, EC 1.1.1.37). Catalysed by malate dehydrogenase: mdh.
  L-Arginine <=> L-Ornithine + Urea. L-Arginine + H2O <=> L-Ornithine + Urea (R00551, EC 3.5.3.1). Catalysed by arginase: JI735_28630.
  L-Aspartate 4-semialdehyde <=> L-2,4-Diaminobutanoate. L-Glutamate + L-Aspartate 4-semialdehyde <=> 2-Oxoglutarate + L-2,4-Diaminobutanoate (R06977, EC 2.6.1.76). Catalysed by diaminobutyrate-2-oxoglutarate transaminase: ectB (JI735_34035).
  L-Tyrosine <=> 3-(4-Hydroxyphenyl)pyruvate. L-Tyrosine + 2-Oxoglutarate <=> 3-(4-Hydroxyphenyl)pyruvate + L-Glutamate (R00734, EC 2.6.1.9). Catalysed by histidinol-phosphate aminotransferase: JI735_30095.
  3-Oxopropanoate <=> Acetyl-CoA. 3-Oxopropanoate + CoA + NAD+ <=> Acetyl-CoA + CO2 + NADH + H+ (R00705, EC 1.2.1.18, 1.2.1.27). Catalysed by malonate-semialdehyde dehydrogenase (acetylating) / methylmalonate-semialdehyde dehydrogenase: JI735_06900.
  3-Oxopropanoate <=> Acetyl-CoA. 3-Oxopropanoate + CoA + NADP+ <=> Acetyl-CoA + CO2 + NADPH + H+ (R00706, EC 1.2.1.18). Catalysed by malonate-semialdehyde dehydrogenase (acetylating) / methylmalonate-semialdehyde dehydrogenase: JI735_06900.
  Reduced FMN <=> FMN. Reduced FMN + NAD+ <=> FMN + NADH + H+ (R05705, EC 1.5.1.39). Catalysed by FMN reductase [NAD(P)H]: JI735_03070.
  L-Xylulose 5-phosphate <=> L-Ribulose 5-phosphate. L-Ribulose 5-phosphate <=> L-Xylulose 5-phosphate (R03244, EC 5.1.3.22). Catalysed by L-ribulose-5-phosphate 3-epimerase: JI735_07965.
  L-Ribulose 5-phosphate <=> D-Xylulose 5-phosphate (R05850, EC 5.1.3.4). Catalysed by L-ribulose-5-phosphate 4-epimerase: JI735_08200.
  Acetoacetate <=> (R)-3-Hydroxybutanoate. (R)-3-Hydroxybutanoate + NAD+ <=> Acetoacetate + NADH + H+ (R01361, EC 1.1.1.30). Catalysed by 3-hydroxybutyrate dehydrogenase: JI735_13680.
  L-Serine <=> Pyruvate. L-Serine <=> Pyruvate + Ammonia (R00220, EC 4.3.1.17, 4.3.1.19). Catalysed by L-serine dehydratase: sdaAB (JI735_11275), sdaAA (JI735_11280); threonine dehydratase: ilvA.
  3-Aminopropanal <=> beta-Alanine. 3-Aminopropanal + NAD+ + H2O <=> beta-Alanine + NADH + H+ (R00904, EC 1.2.1.3). Catalysed by aldehyde dehydrogenase (NAD+): JI735_07105.
  CDP-glucose <=> CDP-4-dehydro-6-deoxy-D-glucose. CDP-glucose <=> CDP-4-dehydro-6-deoxy-D-glucose + H2O (R02426, EC 4.2.1.45). Catalysed by CDP-glucose 4,6-dehydratase: JI735_24755.
  UDP-N-acetyl-alpha-D-glucosamine <=> UDP-N-acetyl-2-amino-2-deoxy-D-glucuronate. UDP-N-acetyl-alpha-D-glucosamine + 2 NAD+ + H2O <=> UDP-N-acetyl-2-amino-2-deoxy-D-glucuronate + 2 NADH + 2 H+ (R00421, EC 1.1.1.136). Catalysed by UDP-N-acetyl-D-glucosamine dehydrogenase: JI735_09995.
  UDP-N-acetyl-2-amino-2-deoxy-D-glucuronate <=> UDP-2-acetamido-2-deoxy-alpha-D-ribo-hex-3-uluronate. UDP-N-acetyl-2-amino-2-deoxy-D-glucuronate + NAD+ <=> UDP-2-acetamido-2-deoxy-alpha-D-ribo-hex-3-uluronate + NADH + H+ (R10140, EC 1.1.1.335). Catalysed by UDP-N-acetyl-2-amino-2-deoxyglucuronate dehydrogenase: JI735_24145.
  Decaprenol phosphate + UDP-N-acetyl-D-glucosamine <=> GlcNAc-pyrophosphoryldecaprenol. UDP-N-acetyl-D-glucosamine + Decaprenol phosphate <=> UMP + GlcNAc-pyrophosphoryldecaprenol (R12075, EC 2.7.8.35). Catalysed by UDP-GlcNAc:undecaprenyl-phosphate/decaprenyl-phosphate GlcNAc-1-phosphate transferase: JI735_06265.
